A KEGG organism pathway
Organism: Pirellula staleyi (Prokaryotes > Bacteria > Planctomycetota > Pirellula) (part 2 of 6)
Projected from a reference pathway through KEGG orthologs, so not all of it need apply to this organism.

Reaction sequence 11
(6) dCDP <=> dCTP. ATP + dCDP <=> ADP + dCTP (R02326, EC 2.7.4.6). Catalysed by nucleoside-diphosphate kinase: Psta_0522.
(7) New starting compound: UDP <=> dUDP. dUDP + Thioredoxin disulfide + H2O <=> Thioredoxin + UDP (R02018, EC 1.17.4.1). Catalysed by ribonucleoside-diphosphate reductase alpha chain: Psta_0580, Psta_1278; ribonucleoside-diphosphate reductase beta chain: Psta_1277.
(8) dUDP <=> dUTP. ATP + dUDP <=> ADP + dUTP (R02331, EC 2.7.4.6). Catalysed by nucleoside-diphosphate kinase: Psta_0522.

Reaction sequence 12
(1) Oxaloacetate <=> Phosphoenolpyruvate. ATP + Oxaloacetate <=> ADP + Phosphoenolpyruvate + CO2 (R00341, EC 4.1.1.49). Catalysed by phosphoenolpyruvate carboxykinase (ATP): Psta_1553, Psta_2290.
(2) Phosphoenolpyruvate <=> 2-Phospho-D-glycerate. Reaction R00658 (Psta_2864), as in step 9 of reaction sequence 7.
(3) 2-Phospho-D-glycerate <=> 3-Phospho-D-glycerate. Reaction R01518 (Psta_2908, Psta_4304), as in step 8 of reaction sequence 7.
(4) 3-Phospho-D-glycerate <=> 3-Phospho-D-glyceroyl phosphate. Reaction R01512 (Psta_1901), as in step 7 of reaction sequence 7.
(5) 3-Phospho-D-glyceroyl phosphate <=> D-Glyceraldehyde 3-phosphate. Reaction R01061 (Psta_4714), as in step 6 of reaction sequence 7.
(6) D-Glyceraldehyde 3-phosphate <=> Glycerone phosphate. Reaction R01015 (Psta_3128), as in step 5 of reaction sequence 7.
(7) Glycerone phosphate + D-Glyceraldehyde 3-phosphate <=> D-Fructose 1,6-bisphosphate. Reaction R01068 (Psta_0847), as in step 4 of reaction sequence 7.
(8) D-Fructose 1,6-bisphosphate <=> D-Fructose 6-phosphate. D-Fructose 1,6-bisphosphate + H2O <=> D-Fructose 6-phosphate + Orthophosphate (R00762, EC 3.1.3.11). Catalysed by fructose-1,6-bisphosphatase I: Psta_4531.

Reaction sequence 13
(1) GTP <=> Formamidopyrimidine nucleoside triphosphate. GTP + H2O <=> Formamidopyrimidine nucleoside triphosphate (R00428, EC 3.5.4.16). Catalysed by GTP cyclohydrolase IA: Psta_2339.
(2) Formamidopyrimidine nucleoside triphosphate <=> 2,5-Diaminopyrimidine nucleoside triphosphate. Formamidopyrimidine nucleoside triphosphate + H2O <=> 2,5-Diaminopyrimidine nucleoside triphosphate + Formate (R05046, EC 3.5.4.16). Catalysed by GTP cyclohydrolase IA: Psta_2339.
(3) 2,5-Diaminopyrimidine nucleoside triphosphate <=> 2,5-Diamino-6-(5'-triphosphoryl-3',4'-trihydroxy-2'-oxopentyl)-amino-4-oxopyrimidine (R05048, EC 3.5.4.16). Catalysed by GTP cyclohydrolase IA: Psta_2339.
(4) 2,5-Diamino-6-(5'-triphosphoryl-3',4'-trihydroxy-2'-oxopentyl)-amino-4-oxopyrimidine <=> 7,8-Dihydroneopterin 3'-triphosphate. 7,8-Dihydroneopterin 3'-triphosphate + H2O <=> 2,5-Diamino-6-(5'-triphosphoryl-3',4'-trihydroxy-2'-oxopentyl)-amino-4-oxopyrimidine (R04639, EC 3.5.4.16). Catalysed by GTP cyclohydrolase IA: Psta_2339.
(5) 7,8-Dihydroneopterin 3'-triphosphate <=> 6-Carboxy-5,6,7,8-tetrahydropterin. 7,8-Dihydroneopterin 3'-triphosphate + H2O <=> 6-Carboxy-5,6,7,8-tetrahydropterin + Acetaldehyde + Triphosphate (R09959, EC 4.1.2.50). Catalysed by 6-pyruvoyltetrahydropterin/6-carboxytetrahydropterin synthase: Psta_4202, Psta_4266.
(6) 6-Carboxy-5,6,7,8-tetrahydropterin <=> 7-Carboxy-7-carbaguanine. 6-Carboxy-5,6,7,8-tetrahydropterin <=> 7-Carboxy-7-carbaguanine + Ammonia (R10002, EC 4.3.99.3). Catalysed by 7-carboxy-7-deazaguanine synthase: Psta_2468.
(7) 7-Carboxy-7-carbaguanine <=> 7-Cyano-7-carbaguanine. 2 ATP + Ammonia + 7-Carboxy-7-carbaguanine <=> 2 AMP + 2 Diphosphate + 7-Cyano-7-carbaguanine (R09978, EC 6.3.4.20). Catalysed by 7-cyano-7-deazaguanine synthase: Psta_1038, Psta_4201.
(8) 7-Cyano-7-carbaguanine <=> 7-Aminomethyl-7-carbaguanine. 7-Aminomethyl-7-carbaguanine + 2 NADP+ <=> 7-Cyano-7-carbaguanine + 2 NADPH + 2 H+ (R07605, EC 1.7.1.13). Catalysed by 7-cyano-7-deazaguanine reductase: Psta_2469.

Reaction sequence 14 (genes listed for only part of it)
(1) Oxaloacetate + Propanoyl-CoA <=> 2-Methylcitrate. 2-Methylcitrate + CoA <=> Propanoyl-CoA + Oxaloacetate + H2O (R00931, EC 2.3.3.5). Catalysed by 2-methylcitrate synthase: Psta_3158.
(2) 2-Methylcitrate <=> 2-Methyl-trans-aconitate. Reaction R11263. No gene is listed for this step.
(3) 2-Methyl-trans-aconitate <=> (Z)-But-2-ene-1,2,3-tricarboxylate. Reaction R11264. No gene is listed for this step.
* Alternative to steps 2-3: 2-Methylcitrate <=> (Z)-But-2-ene-1,2,3-tricarboxylate. 2-Methylcitrate <=> (Z)-But-2-ene-1,2,3-tricarboxylate + H2O (R04424, EC 4.2.1.79). Catalysed by 2-methylcitrate dehydratase: Psta_2810.
(4) (Z)-But-2-ene-1,2,3-tricarboxylate <=> (2S,3R)-3-Hydroxybutane-1,2,3-tricarboxylate. (2S,3R)-3-Hydroxybutane-1,2,3-tricarboxylate <=> (Z)-But-2-ene-1,2,3-tricarboxylate + H2O (R04425, EC 4.2.1.99). Catalysed by aconitate hydratase A / 2-methylisocitrate dehydratase: Psta_2259.
(5) (2S,3R)-3-Hydroxybutane-1,2,3-tricarboxylate <=> Succinate. (2S,3R)-3-Hydroxybutane-1,2,3-tricarboxylate <=> Pyruvate + Succinate (R00409, EC 4.1.3.30). Catalysed by methylisocitrate lyase: Psta_3159.
(6) Succinate <=> Fumarate. Reaction R02164 (Psta_0865, Psta_0866, Psta_0864), as in step 8 of reaction sequence 5.
(7) Fumarate <=> (S)-Malate. Reaction R01082 (Psta_0788), as in step 9 of reaction sequence 5.
(8) (S)-Malate <=> Oxaloacetate. Reaction R00342 (Psta_4330), as in step 10 of reaction sequence 5.

Reaction sequence 15
(1) Chorismate <=> Anthranilate. Chorismate + Ammonia <=> Anthranilate + Pyruvate + H2O (R00985, EC 4.1.3.27). Catalysed by anthranilate synthase component I: Psta_3829; anthranilate synthase component II: Psta_2632, Psta_2707. Alternatively: Chorismate + L-Glutamine <=> Anthranilate + Pyruvate + L-Glutamate (R00986, EC 4.1.3.27). Catalysed by anthranilate synthase component I: Psta_3829; anthranilate synthase component II: Psta_2632, Psta_2707.
(2) Anthranilate <=> N-(5-Phospho-D-ribosyl)anthranilate. N-(5-Phospho-D-ribosyl)anthranilate + Diphosphate <=> Anthranilate + 5-Phospho-alpha-D-ribose 1-diphosphate (R01073, EC 2.4.2.18). Catalysed by anthranilate phosphoribosyltransferase: Psta_4313.
(3) N-(5-Phospho-D-ribosyl)anthranilate <=> 1-(2-Carboxyphenylamino)-1-deoxy-D-ribulose 5-phosphate (R03509, EC 5.3.1.24). Catalysed by phosphoribosylanthranilate isomerase: Psta_2005, Psta_3177.
(4) 1-(2-Carboxyphenylamino)-1-deoxy-D-ribulose 5-phosphate <=> Indoleglycerol phosphate. 1-(2-Carboxyphenylamino)-1-deoxy-D-ribulose 5-phosphate <=> Indoleglycerol phosphate + CO2 + H2O (R03508, EC 4.1.1.48). Catalysed by indole-3-glycerol phosphate synthase: Psta_0336.
(5) Indoleglycerol phosphate <=> L-Tryptophan. L-Serine + Indoleglycerol phosphate <=> L-Tryptophan + D-Glyceraldehyde 3-phosphate + H2O (R02722, EC 4.2.1.20). Catalysed by tryptophan synthase alpha chain: Psta_3809; tryptophan synthase beta chain: Psta_3810.

Reaction sequence 16
(1) L-Glutamate <=> N-Acetyl-L-glutamate. Acetyl-CoA + L-Glutamate <=> CoA + N-Acetyl-L-glutamate (R00259, EC 2.3.1.1). Catalysed by glutamate N-acetyltransferase / amino-acid N-acetyltransferase: Psta_3163; N-acetylglutamate synthase: Psta_0055.
(2) N-Acetyl-L-glutamate <=> N-Acetyl-L-glutamate 5-phosphate. ATP + N-Acetyl-L-glutamate <=> ADP + N-Acetyl-L-glutamate 5-phosphate (R02649, EC 2.7.2.8). Catalysed by acetylglutamate kinase: Psta_2677.
(3) N-Acetyl-L-glutamate 5-phosphate <=> N-Acetyl-L-glutamate 5-semialdehyde. N-Acetyl-L-glutamate 5-semialdehyde + Orthophosphate + NADP+ <=> N-Acetyl-L-glutamate 5-phosphate + NADPH + H+ (R03443, EC 1.2.1.38). Catalysed by N-acetyl-gamma-glutamyl-phosphate reductase: Psta_3162.
(4) N-Acetyl-L-glutamate 5-semialdehyde <=> N-Acetylornithine. N-Acetylornithine + 2-Oxoglutarate <=> N-Acetyl-L-glutamate 5-semialdehyde + L-Glutamate (R02283, EC 2.6.1.11). Catalysed by acetylornithine/N-succinyldiaminopimelate aminotransferase: Psta_2678.
(5) N-Acetylornithine <=> L-Ornithine. N-Acetylornithine + H2O <=> Acetate + L-Ornithine (R00669, EC 3.5.1.16). Catalysed by acetylornithine deacetylase: Psta_1795. Alternatively: N-Acetylornithine + L-Glutamate <=> L-Ornithine + N-Acetyl-L-glutamate (R02282, EC 2.3.1.35). Catalysed by glutamate N-acetyltransferase / amino-acid N-acetyltransferase: Psta_3163.

Reaction sequence 17
(1) Ammonia <=> L-Glutamine. ATP + L-Glutamate + Ammonia <=> ADP + Orthophosphate + L-Glutamine (R00253, EC 6.3.1.2). Catalysed by glutamine synthetase: Psta_1753, Psta_1754.
(2) L-Glutamine <=> Carbamoyl phosphate. 2 ATP + L-Glutamine + HCO3- + H2O <=> 2 ADP + Orthophosphate + L-Glutamate + Carbamoyl phosphate (R00575, EC 6.3.5.5). Catalysed by carbamoyl-phosphate synthase large subunit: Psta_1525; carbamoyl-phosphate synthase small subunit: Psta_4606.
(3) Carbamoyl phosphate <=> L-Citrulline. Carbamoyl phosphate + L-Ornithine <=> Orthophosphate + L-Citrulline (R01398, EC 2.1.3.3). Catalysed by ornithine carbamoyltransferase: Psta_2679.
(4) L-Citrulline <=> N-(L-Arginino)succinate. ATP + L-Citrulline + L-Aspartate <=> AMP + Diphosphate + N-(L-Arginino)succinate (R01954, EC 6.3.4.5). Catalysed by argininosuccinate synthase: Psta_3843.
(5) N-(L-Arginino)succinate <=> L-Arginine. N-(L-Arginino)succinate <=> Fumarate + L-Arginine (R01086, EC 4.3.2.1). Catalysed by argininosuccinate lyase: Psta_0383.
(6) L-Arginine <=> CO2 + Ammonia. L-Arginine + 2 H2O <=> L-Ornithine + CO2 + 2 Ammonia (R13308, EC 3.5.3.27). Catalysed by arginine dihydrolase: Psta_3749.

Reaction sequence 18
(1) IMP <=> Xanthosine 5'-phosphate. IMP + NAD+ + H2O <=> Xanthosine 5'-phosphate + NADH + H+ (R01130, EC 1.1.1.205). Catalysed by IMP dehydrogenase: Psta_4277.
(2) Xanthosine 5'-phosphate <=> GMP. ATP + Xanthosine 5'-phosphate + Ammonia <=> AMP + Diphosphate + GMP (R01230, EC 6.3.5.2). Catalysed by GMP synthase (glutamine-hydrolysing): Psta_2814. Alternatively: ATP + Xanthosine 5'-phosphate + L-Glutamine + H2O <=> AMP + Diphosphate + GMP + L-Glutamate (R01231, EC 6.3.5.2). Catalysed by GMP synthase (glutamine-hydrolysing): Psta_2814.
(3) GMP <=> GDP. ATP + GMP <=> ADP + GDP (R00332, EC 2.7.4.8). Catalysed by guanylate kinase: Psta_3125.
(4) GDP <=> GTP. ATP + GDP <=> ADP + GTP (R00330, EC 2.7.4.6). Catalysed by nucleoside-diphosphate kinase: Psta_0522.

Reaction sequence 19
(1) UMP <=> UDP. ATP + UMP <=> ADP + UDP (R00158, EC 2.7.4.22). Catalysed by uridylate kinase: Psta_0954.
(2) UDP <=> UTP. ATP + UDP <=> ADP + UTP (R00156, EC 2.7.4.6). Catalysed by nucleoside-diphosphate kinase: Psta_0522.
(3) UTP <=> CTP. ATP + UTP + Ammonia <=> ADP + Orthophosphate + CTP (R00571, EC 6.3.4.2). Catalysed by CTP synthase: Psta_0161. Alternatively: ATP + UTP + L-Glutamine + H2O <=> ADP + Orthophosphate + CTP + L-Glutamate (R00573, EC 6.3.4.2). Catalysed by CTP synthase: Psta_0161.
(4) CTP <=> CDP. ATP + CDP <=> ADP + CTP (R00570, EC 2.7.4.6). Catalysed by nucleoside-diphosphate kinase: Psta_0522.

Reaction sequence 20
(1) L-Aspartate <=> Iminoaspartate. L-Aspartate + Oxygen <=> Iminoaspartate + Hydrogen peroxide (R00481, EC 1.4.3.16). Catalysed by L-aspartate oxidase: Psta_2205.
(2) Iminoaspartate <=> Quinolinate. Quinolinate + 2 H2O + Orthophosphate <=> Iminoaspartate + Glycerone phosphate (R04292, EC 2.5.1.72). Catalysed by quinolinate synthase: Psta_2378.
(3) Quinolinate <=> Nicotinate D-ribonucleotide. Nicotinate D-ribonucleotide + Diphosphate + CO2 <=> Quinolinate + 5-Phospho-alpha-D-ribose 1-diphosphate (R03348, EC 2.4.2.19). Catalysed by nicotinate-nucleotide pyrophosphorylase (carboxylating): Psta_3624.
(4) Nicotinate D-ribonucleotide <=> Deamino-NAD+. ATP + Nicotinate D-ribonucleotide <=> Diphosphate + Deamino-NAD+ (R03005, EC 2.7.7.18). Catalysed by nicotinate-nucleotide adenylyltransferase: Psta_3763.
(5) Deamino-NAD+ <=> NAD+. ATP + Deamino-NAD+ + L-Glutamine + H2O <=> AMP + Diphosphate + NAD+ + L-Glutamate (R00257, EC 6.3.5.1). Catalysed by NAD+ synthase (glutamine-hydrolysing): Psta_3194.

Reaction sequence 21
(1) Pimeloyl-[acyl-carrier protein] <=> 8-Amino-7-oxononanoate. Pimeloyl-[acyl-carrier protein] + L-Alanine <=> 8-Amino-7-oxononanoate + Acyl-carrier protein + CO2 (R10124, EC 2.3.1.47). Catalysed by 8-amino-7-oxononanoate synthase: Psta_0518.
(2) New starting compound: Pimeloyl-CoA <=> 8-Amino-7-oxononanoate. Pimeloyl-CoA + L-Alanine <=> 8-Amino-7-oxononanoate + CoA + CO2 (R03210, EC 2.3.1.47). Catalysed by 8-amino-7-oxononanoate synthase: Psta_0518.
(3) 8-Amino-7-oxononanoate <=> 7,8-Diaminononanoate. S-Adenosyl-L-methionine + 8-Amino-7-oxononanoate <=> S-Adenosyl-4-methylthio-2-oxobutanoate + 7,8-Diaminononanoate (R03231, EC 2.6.1.62). Catalysed by adenosylmethionine---8-amino-7-oxononanoate aminotransferase: Psta_4034.
(4) 7,8-Diaminononanoate <=> Dethiobiotin. ATP + 7,8-Diaminononanoate + CO2 <=> ADP + Orthophosphate + Dethiobiotin (R03182, EC 6.3.3.3). Catalysed by dethiobiotin synthetase: Psta_3215.
(5) Dethiobiotin <=> Biotin. Dethiobiotin + Sulfur donor + 2 S-Adenosyl-L-methionine + 2 e- + 2 H+ <=> Biotin + 2 L-Methionine + 2 5'-Deoxyadenosine (R01078, EC 2.8.1.6). Catalysed by biotin synthase: Psta_3942.

Reaction sequence 22
(1) Sulfate <=> Adenylyl sulfate. ATP + Sulfate <=> Diphosphate + Adenylyl sulfate (R00529, EC 2.7.7.4). Catalysed by bifunctional enzyme CysN/CysC: Psta_2029; sulfate adenylyltransferase subunit 2: Psta_2030.
(2) Adenylyl sulfate <=> 3'-Phosphoadenylyl sulfate. ATP + Adenylyl sulfate <=> ADP + 3'-Phosphoadenylyl sulfate (R00509, EC 2.7.1.25). Catalysed by adenylylsulfate kinase: Psta_0989; bifunctional enzyme CysN/CysC: Psta_2029.
(3) 3'-Phosphoadenylyl sulfate <=> Sulfite. Thioredoxin + 3'-Phosphoadenylyl sulfate <=> Thioredoxin disulfide + Sulfite + Adenosine 3',5'-bisphosphate (R02021, EC 1.8.4.8). Catalysed by phosphoadenosine phosphosulfate reductase: Psta_0334.
(4) Sulfite <=> Hydrogen sulfide. Hydrogen sulfide + 3 NADP+ + 3 H2O <=> Sulfite + 3 NADPH + 3 H+ (R00858, EC 1.8.1.2). Catalysed by sulfite reductase (NADPH) flavoprotein alpha-component: Psta_4084. Alternatively: Hydrogen sulfide + 6 Oxidized ferredoxin + 3 H2O <=> Sulfite + 6 Reduced ferredoxin + 6 H+ (R00859, EC 1.8.7.1). Catalysed by sulfite reductase (ferredoxin): Psta_1330.

Reaction sequence 23
(1) GTP <=> (8S)-3',8-Cyclo-7,8-dihydroguanosine 5'-triphosphate. GTP + S-Adenosyl-L-methionine + Reduced acceptor <=> (8S)-3',8-Cyclo-7,8-dihydroguanosine 5'-triphosphate + 5'-Deoxyadenosine + L-Methionine + Acceptor (R09394, EC 4.1.99.22). Catalysed by GTP 3',8-cyclase: Psta_2345.
(2) (8S)-3',8-Cyclo-7,8-dihydroguanosine 5'-triphosphate <=> Precursor Z. (8S)-3',8-Cyclo-7,8-dihydroguanosine 5'-triphosphate + H2O <=> Precursor Z + Diphosphate (R11372, EC 4.6.1.17). Catalysed by cyclic pyranopterin monophosphate synthase: Psta_3132.
(3) Precursor Z <=> Molybdopterin. Precursor Z + 2 Thiocarboxy-[sulfur-carrier protein] <=> Molybdopterin + 2 Sulfur-carrier protein (R09395, EC 2.8.1.12). Catalysed by molybdopterin synthase catalytic subunit: Psta_2344.
(4) Molybdopterin <=> Adenylated molybdopterin. ATP + Molybdopterin <=> Diphosphate + Adenylated molybdopterin (R09726, EC 2.7.7.75). Catalysed by molybdopterin adenylyltransferase: Psta_4259.
(5) Adenylated molybdopterin <=> Molybdoenzyme molybdenum cofactor. Adenylated molybdopterin + Molybdate <=> Molybdoenzyme molybdenum cofactor + AMP + H2O (R09735, EC 2.10.1.1). Catalysed by molybdopterin molybdotransferase: Psta_2706.

Reaction sequence 24
(1) IMP <=> N6-(1,2-Dicarboxyethyl)-AMP. GTP + IMP + L-Aspartate <=> GDP + Orthophosphate + N6-(1,2-Dicarboxyethyl)-AMP (R01135, EC 6.3.4.4). Catalysed by adenylosuccinate synthase: Psta_0099.
(2) N6-(1,2-Dicarboxyethyl)-AMP <=> AMP. N6-(1,2-Dicarboxyethyl)-AMP <=> Fumarate + AMP (R01083, EC 4.3.2.2). Catalysed by adenylosuccinate lyase: Psta_4031.
(3) AMP <=> ADP. ATP + AMP <=> 2 ADP (R00127, EC 2.7.4.3). Catalysed by adenylate kinase: Psta_2621.
(4) ADP <=> ATP. ATP + NDP <=> ADP + Nucleoside triphosphate (R00331, EC 2.7.4.6). Catalysed by nucleoside-diphosphate kinase: Psta_0522.

Reaction sequence 25
(1) D-Ribulose 5-phosphate <=> D-Arabinose 5-phosphate. D-Arabinose 5-phosphate <=> D-Ribulose 5-phosphate (R01530, EC 5.3.1.13). Catalysed by arabinose-5-phosphate isomerase: Psta_0845.
(2) D-Arabinose 5-phosphate <=> 3-Deoxy-D-manno-octulosonate 8-phosphate. 3-Deoxy-D-manno-octulosonate 8-phosphate + Orthophosphate <=> Phosphoenolpyruvate + D-Arabinose 5-phosphate + H2O (R03254, EC 2.5.1.55). Catalysed by 2-dehydro-3-deoxyphosphooctonate aldolase (KDO 8-P synthase): Psta_3993.
(3) 3-Deoxy-D-manno-octulosonate 8-phosphate <=> 3-Deoxy-D-manno-octulosonate. 3-Deoxy-D-manno-octulosonate 8-phosphate + H2O <=> 3-Deoxy-D-manno-octulosonate + Orthophosphate (R03350, EC 3.1.3.45). Catalysed by 3-deoxy-D-manno-octulosonate 8-phosphate phosphatase (KDO 8-P phosphatase): Psta_0844.
(4) 3-Deoxy-D-manno-octulosonate <=> CMP-3-deoxy-D-manno-octulosonate. CTP + 3-Deoxy-D-manno-octulosonate <=> Diphosphate + CMP-3-deoxy-D-manno-octulosonate (R03351, EC 2.7.7.38). Catalysed by 3-deoxy-manno-octulosonate cytidylyltransferase (CMP-KDO synthetase): Psta_0160.

Reaction sequence 26
(1) Glycine + Lipoylprotein <=> [Protein]-S8-aminomethyldihydrolipoyllysine + CO2 (R03425, EC 1.4.4.2). Catalysed by glycine cleavage system P protein (glycine dehydrogenase) subunit 1: Psta_4671; glycine cleavage system P protein (glycine dehydrogenase) subunit 2: Psta_4670.
(2) [Protein]-S8-aminomethyldihydrolipoyllysine + Tetrahydrofolate <=> Dihydrolipoylprotein + 5,10-Methylenetetrahydrofolate + Ammonia (R04125, EC 2.1.2.10). Catalysed by glycine cleavage system T protein (aminomethyltransferase): Psta_4673.
(3) Dihydrolipoylprotein <=> Lipoylprotein. Dihydrolipoylprotein + NAD+ <=> Lipoylprotein + NADH + H+ (R03815, EC 1.8.1.4). Catalysed by dihydrolipoyl dehydrogenase: Psta_3895.
(4) From the substrate of step 2: Glycine + Tetrahydrofolate <=> Ammonia + 5,10-Methylenetetrahydrofolate. Glycine + Tetrahydrofolate + NAD+ <=> 5,10-Methylenetetrahydrofolate + Ammonia + CO2 + NADH + H+ (R01221, EC 1.4.1.27). Catalysed by glycine cleavage system P protein (glycine dehydrogenase) subunit 1: Psta_4671; glycine cleavage system P protein (glycine dehydrogenase) subunit 2: Psta_4670; dihydrolipoyl dehydrogenase: Psta_3895; glycine cleavage system T protein (aminomethyltransferase): Psta_4673; glycine cleavage system H protein: Psta_4504, Psta_4672.

Reaction sequence 27
(1) 3-Methyl-2-oxobutanoic acid + Acetyl-CoA <=> alpha-Isopropylmalate. alpha-Isopropylmalate + CoA <=> Acetyl-CoA + 3-Methyl-2-oxobutanoic acid + H2O (R01213, EC 2.3.3.13). Catalysed by 2-isopropylmalate synthase: Psta_3255, Psta_4375.
(2) alpha-Isopropylmalate => (2R,3S)-3-Isopropylmalate. alpha-Isopropylmalate <=> 2-Isopropylmaleate + H2O (R03968, EC 4.2.1.33). Catalysed by 3-isopropylmalate/(R)-2-methylmalate dehydratase large subunit: Psta_3946; 3-isopropylmalate/(R)-2-methylmalate dehydratase small subunit: Psta_3945. Then: (2R,3S)-3-Isopropylmalate <=> 2-Isopropylmaleate + H2O (R04001, EC 4.2.1.33). Catalysed by 3-isopropylmalate/(R)-2-methylmalate dehydratase large subunit: Psta_3946; 3-isopropylmalate/(R)-2-methylmalate dehydratase small subunit: Psta_3945.
(3) (2R,3S)-3-Isopropylmalate <=> 4-Methyl-2-oxopentanoate. (2R,3S)-3-Isopropylmalate + NAD+ <=> (2S)-2-Isopropyl-3-oxosuccinate + NADH + H+ (R04426, EC 1.1.1.85). Catalysed by 3-isopropylmalate dehydrogenase: Psta_2334. Then: 4-Methyl-2-oxopentanoate + CO2 <=> (2S)-2-Isopropyl-3-oxosuccinate (R01652). Non-enzymatic.

Reaction sequence 28 (genes listed for only part of it)
(1) Acetyl-CoA <=> Malonyl-CoA. ATP + Acetyl-CoA + HCO3- <=> ADP + Orthophosphate + Malonyl-CoA (R00742, EC 6.4.1.2). Catalysed by acetyl-CoA carboxylase, biotin carboxylase subunit: Psta_4483; acetyl-CoA carboxylase carboxyl transferase subunit alpha: Psta_4222; acetyl-CoA carboxylase carboxyl transferase subunit beta: Psta_1417; acetyl-CoA carboxylase biotin carboxyl carrier protein: Psta_4482.
(2) Malonyl-CoA <=> Malonyl-[acyl-carrier protein]. Malonyl-CoA + Acyl-carrier protein <=> CoA + Malonyl-[acyl-carrier protein] (R01626, EC 2.3.1.39). Catalysed by [acyl-carrier-protein] S-malonyltransferase: Psta_1725.
(3) From the substrate of step 1: Acetyl-CoA <=> Acetyl-[acyl-carrier protein]. Reaction R01624. No gene is listed for this step.
(4) Acetyl-[acyl-carrier protein] + Malonyl-[acyl-carrier protein] <=> Acetoacetyl-[acp]. Reaction R04355 (Psta_0246, Psta_1590, Psta_1637, Psta_2841, Psta_4243), as in step 1 of reaction sequence 1.
* Alternative to steps 3-4: Acetyl-CoA + Malonyl-[acyl-carrier protein] <=> Acetoacetyl-[acp]. Acetyl-CoA + Malonyl-[acyl-carrier protein] <=> Acetoacetyl-[acp] + CoA + CO2 (R10707, EC 2.3.1.180). Catalysed by 3-oxoacyl-[acyl-carrier-protein] synthase III: Psta_3869, Psta_4754.

Reaction sequence 29
(1) Octanoyl-[acp] <=> [Lipoyl-carrier protein E2]-N6-octanoyl-L-lysine. Octanoyl-[acp] + Lipoyl-carrier protein E2 <=> [Lipoyl-carrier protein E2]-N6-octanoyl-L-lysine + Acyl-carrier protein (R12427, EC 2.3.1.181). Catalysed by lipoyl(octanoyl) transferase: Psta_0473.
(2) [Lipoyl-carrier protein E2]-N6-octanoyl-L-lysine <=> Enzyme N6-(dihydrolipoyl)lysine. [Lipoyl-carrier protein E2]-N6-octanoyl-L-lysine + [Fe-S] cluster scaffold protein carrying a [4Fe-4S]2+ cluster + 2 S-Adenosyl-L-methionine + 2 Reduced [2Fe-2S] ferredoxin + 8 H+ <=> Enzyme N6-(dihydrolipoyl)lysine + [Fe-S] cluster scaffold protein + 2 Hydrogen sulfide + 4 Fe2+ + 2 L-Methionine + 2 5'-Deoxyadenosine + 2 Oxidized [2Fe-2S] ferredoxin (R12423, EC 2.8.1.8). Catalysed by lipoyl synthase: Psta_0472.
(3) From the substrate of step 1: Octanoyl-[acp] <=> [Glycine cleavage system H]-N6-octanoyl-L-lysine. Octanoyl-[acp] + Glycine cleavage system H <=> [Glycine cleavage system H]-N6-octanoyl-L-lysine + Acyl-carrier protein (R12428, EC 2.3.1.181). Catalysed by lipoyl(octanoyl) transferase: Psta_0473; lipoyl(octanoyl) transferase: Psta_4669.
(4) [Glycine cleavage system H]-N6-octanoyl-L-lysine <=> Dihydrolipoylprotein. [Glycine cleavage system H]-N6-octanoyl-L-lysine + [Fe-S] cluster scaffold protein carrying a [4Fe-4S]2+ cluster + 2 S-Adenosyl-L-methionine + 2 Reduced [2Fe-2S] ferredoxin + 8 H+ <=> Dihydrolipoylprotein + [Fe-S] cluster scaffold protein + 2 Hydrogen sulfide + 4 Fe2+ + 2 L-Methionine + 2 5'-Deoxyadenosine + 2 Oxidized [2Fe-2S] ferredoxin (R12424, EC 2.8.1.8). Catalysed by lipoyl synthase: Psta_0472.

Reaction sequence 30
(1) L-Glutamate <=> L-Glutamyl 5-phosphate. ATP + L-Glutamate <=> ADP + L-Glutamyl 5-phosphate (R00239, EC 2.7.2.11). Catalysed by glutamate 5-kinase: Psta_0520.
(2) L-Glutamyl 5-phosphate <=> L-Glutamate 5-semialdehyde. L-Glutamate 5-semialdehyde + Orthophosphate + NADP+ <=> L-Glutamyl 5-phosphate + NADPH + H+ (R03313, EC 1.2.1.41). Catalysed by glutamate-5-semialdehyde dehydrogenase: Psta_3777.
(3) L-Glutamate 5-semialdehyde <=> (S)-1-Pyrroline-5-carboxylate. L-Glutamate 5-semialdehyde <=> (S)-1-Pyrroline-5-carboxylate + H2O (R03314). Non-enzymatic.
(4) (S)-1-Pyrroline-5-carboxylate <=> L-Proline. L-Proline + NADP+ <=> (S)-1-Pyrroline-5-carboxylate + NADPH + H+ (R01251, EC 1.5.1.2). Catalysed by pyrroline-5-carboxylate reductase: Psta_3130.

Reaction sequence 31
(1) Pyruvate + Thiamin diphosphate => 2-(alpha-Hydroxyethyl)thiamine diphosphate. Pyruvate + Thiamin diphosphate <=> 2-(alpha-Hydroxyethyl)thiamine diphosphate + CO2 (R00014, EC 1.2.4.1, 2.2.1.6). Catalysed by pyruvate dehydrogenase E1 component: Psta_3897; acetolactate synthase I/II/III large subunit: Psta_1779; acetolactate synthase I/III small subunit: Psta_4688.
(2) 2-(alpha-Hydroxyethyl)thiamine diphosphate + Enzyme N6-(lipoyl)lysine <=> [Dihydrolipoyllysine-residue acetyltransferase] S-acetyldihydrolipoyllysine + Thiamin diphosphate (R03270, EC 1.2.4.1). Catalysed by pyruvate dehydrogenase E1 component: Psta_3897.
(3) [Dihydrolipoyllysine-residue acetyltransferase] S-acetyldihydrolipoyllysine => Acetyl-CoA + Enzyme N6-(dihydrolipoyl)lysine. Acetyl-CoA + Enzyme N6-(dihydrolipoyl)lysine <=> CoA + [Dihydrolipoyllysine-residue acetyltransferase] S-acetyldihydrolipoyllysine (R02569, EC 2.3.1.12). Catalysed by pyruvate dehydrogenase E2 component (dihydrolipoyllysine-residue acetyltransferase): Psta_3898.
* Alternative to steps 1-3: Pyruvate <=> Acetyl-CoA. Pyruvate + CoA + NAD+ <=> Acetyl-CoA + CO2 + NADH + H+ (R00209, EC 1.2.1.104). Catalysed by pyruvate dehydrogenase E1 component: Psta_3897; dihydrolipoyl dehydrogenase: Psta_3895; pyruvate dehydrogenase E2 component (dihydrolipoyllysine-residue acetyltransferase): Psta_3898. Alternatively: 2 Reduced ferredoxin + Acetyl-CoA + CO2 + 2 H+ <=> 2 Oxidized ferredoxin + Pyruvate + CoA (R01196, EC 1.2.7.11). Catalysed by 2-oxoglutarate/2-oxoacid ferredoxin oxidoreductase subunit alpha: Psta_0805; 2-oxoglutarate/2-oxoacid ferredoxin oxidoreductase subunit beta: Psta_0806.
(4) Enzyme N6-(dihydrolipoyl)lysine <=> Enzyme N6-(lipoyl)lysine. Reaction R07618 (Psta_3895), as in step 6 of reaction sequence 5.

Reaction sequence 32 (genes listed for only part of it)
(1) D-Glucose 1-phosphate <=> UDP-glucose. Reaction R00289. No gene is listed for this step.
(2) UDP-glucose <=> Amylose. Reaction R00292. No gene is listed for this step.
(3) From the substrate of step 1: D-Glucose 1-phosphate <=> ADP-glucose. ATP + D-Glucose 1-phosphate <=> Diphosphate + ADP-glucose (R00948, EC 2.7.7.27). Catalysed by glucose-1-phosphate adenylyltransferase: Psta_1423, Psta_3907.
(4) ADP-glucose <=> Amylose. ADP-glucose + Amylose <=> ADP + Amylose (R02421, EC 2.4.1.21). Catalysed by starch synthase: Psta_3210.
(5) Amylose <=> Starch (R02110, EC 2.4.1.18). Catalysed by 1,4-alpha-glucan branching enzyme: Psta_1206, Psta_2832.

Reaction sequence 33
(1) D-Fructose 6-phosphate <=> D-Mannose 6-phosphate. D-Mannose 6-phosphate <=> D-Fructose 6-phosphate (R00772, EC 5.3.1.8). Catalysed by mannose-6-phosphate isomerase: Psta_4651.
(2) D-Mannose 6-phosphate <=> D-Mannose 1-phosphate (R01818, EC 5.4.2.8). Catalysed by phosphomannomutase: Psta_0105, Psta_1759.
(3) D-Mannose 1-phosphate <=> GDP-mannose. GTP + D-Mannose 1-phosphate <=> Diphosphate + GDP-mannose (R00885, EC 2.7.7.13). Catalysed by mannose-1-phosphate guanylyltransferase: Psta_3922.

Reaction sequence 34
(1) L-Serine <=> O-Acetyl-L-serine. L-Serine + Acetyl-CoA <=> O-Acetyl-L-serine + CoA (R00586, EC 2.3.1.30). Catalysed by serine O-acetyltransferase: Psta_4420.
(2) O-Acetyl-L-serine + Hydrogen sulfide <=> L-Cysteine. O-Acetyl-L-serine + Hydrogen sulfide <=> L-Cysteine + Acetate (R00897, EC 2.5.1.47). Catalysed by cysteine synthase: Psta_1771.

Reaction sequence 35
(1) Acetyl-CoA <=> Acetyl phosphate. Acetyl-CoA + Orthophosphate <=> CoA + Acetyl phosphate (R00230, EC 2.3.1.8). Catalysed by putative phosphotransacetylase: Psta_3279.
(2) Acetyl phosphate <=> Acetate. ATP + Acetate <=> ADP + Acetyl phosphate (R00315, EC 2.7.2.1). Catalysed by acetate kinase: Psta_3282.

Reaction sequence 36
(1) L-Proline <=> (S)-1-Pyrroline-5-carboxylate. L-Proline + Quinone <=> (S)-1-Pyrroline-5-carboxylate + Hydroquinone (R01253, EC 1.5.5.2). Catalysed by RHH-type transcriptional regulator, proline utilization regulon repressor / proline dehydrogenase / delta 1-pyrroline-5-carboxylate dehydrogenase: Psta_0870.
(2) (S)-1-Pyrroline-5-carboxylate <=> L-Glutamate 5-semialdehyde. L-Glutamate 5-semialdehyde <=> (S)-1-Pyrroline-5-carboxylate + H2O (R03314). Non-enzymatic.
(3) L-Glutamate 5-semialdehyde <=> L-Glutamate. L-Glutamate 5-semialdehyde + NADP+ + H2O <=> L-Glutamate + NADPH + H+ (R13148, EC 1.2.1.88). Catalysed by RHH-type transcriptional regulator, proline utilization regulon repressor / proline dehydrogenase / delta 1-pyrroline-5-carboxylate dehydrogenase: Psta_0870.

Reaction sequence 37
(1) UDP-glucose <=> UDP-glucuronate. UDP-glucose + H2O + 2 NAD+ <=> UDP-glucuronate + 2 NADH + 2 H+ (R00286, EC 1.1.1.22). Catalysed by UDPglucose 6-dehydrogenase: Psta_1357.
(2) UDP-glucuronate <=> UDP-D-galacturonate (R01385, EC 5.1.3.6). Catalysed by UDP-glucuronate 4-epimerase: Psta_0543.

Reaction sequence 38
(1) UDP-glucose <=> UDP-alpha-D-galactose (R00291, EC 5.1.3.2). Catalysed by UDP-glucose 4-epimerase: Psta_2009, Psta_2880, Psta_4191.
(2) UDP-alpha-D-galactose <=> UDP-alpha-D-galactofuranose (R00505, EC 5.4.99.9). Catalysed by UDP-galactopyranose mutase: Psta_0149.

Reaction sequence 39 (genes listed for only part of it)
(1) Palmitoyl-CoA <=> trans-Hexadec-2-enoyl-CoA. Reaction R01279. No gene is listed for this step.
(2) trans-Hexadec-2-enoyl-CoA <=> (S)-3-Hydroxyhexadecanoyl-CoA. (S)-3-Hydroxyhexadecanoyl-CoA <=> trans-Hexadec-2-enoyl-CoA + H2O (R04738, EC 4.2.1.17). Catalysed by 3-hydroxyacyl-CoA dehydrogenase / enoyl-CoA hydratase / 3-hydroxybutyryl-CoA epimerase: Psta_1892.
(3) (S)-3-Hydroxyhexadecanoyl-CoA <=> 3-Oxopalmitoyl-CoA. (S)-3-Hydroxyhexadecanoyl-CoA + NAD+ <=> 3-Oxopalmitoyl-CoA + NADH + H+ (R04737, EC 1.1.1.35). Catalysed by 3-hydroxyacyl-CoA dehydrogenase / enoyl-CoA hydratase / 3-hydroxybutyryl-CoA epimerase: Psta_1892.
(4) 3-Oxopalmitoyl-CoA <=> Tetradecanoyl-CoA + Acetyl-CoA. Tetradecanoyl-CoA + Acetyl-CoA <=> CoA + 3-Oxopalmitoyl-CoA (R03991, EC 2.3.1.16). Catalysed by acetyl-CoA acyltransferase: Psta_1893.
(5) Tetradecanoyl-CoA <=> trans-Tetradec-2-enoyl-CoA. Reaction R03990. No gene is listed for this step.
(6) trans-Tetradec-2-enoyl-CoA <=> (S)-3-Hydroxytetradecanoyl-CoA. (S)-3-Hydroxytetradecanoyl-CoA <=> trans-Tetradec-2-enoyl-CoA + H2O (R04740, EC 4.2.1.17). Catalysed by 3-hydroxyacyl-CoA dehydrogenase / enoyl-CoA hydratase / 3-hydroxybutyryl-CoA epimerase: Psta_1892.
(7) (S)-3-Hydroxytetradecanoyl-CoA <=> 3-Oxotetradecanoyl-CoA. (S)-3-Hydroxytetradecanoyl-CoA + NAD+ <=> 3-Oxotetradecanoyl-CoA + NADH (R04739, EC 1.1.1.35). Catalysed by 3-hydroxyacyl-CoA dehydrogenase / enoyl-CoA hydratase / 3-hydroxybutyryl-CoA epimerase: Psta_1892.
(8) 3-Oxotetradecanoyl-CoA <=> Lauroyl-CoA + Acetyl-CoA. Lauroyl-CoA + Acetyl-CoA <=> CoA + 3-Oxotetradecanoyl-CoA (R03858, EC 2.3.1.16). Catalysed by acetyl-CoA acyltransferase: Psta_1893.
(9) Lauroyl-CoA <=> 2-trans-Dodecenoyl-CoA. Reaction R03857. No gene is listed for this step.
(10) 2-trans-Dodecenoyl-CoA <=> (S)-3-Hydroxydodecanoyl-CoA. (S)-3-Hydroxydodecanoyl-CoA <=> 2-trans-Dodecenoyl-CoA + H2O (R04170, EC 4.2.1.17). Catalysed by 3-hydroxyacyl-CoA dehydrogenase / enoyl-CoA hydratase / 3-hydroxybutyryl-CoA epimerase: Psta_1892.
(11) (S)-3-Hydroxydodecanoyl-CoA <=> 3-Oxododecanoyl-CoA. (S)-3-Hydroxydodecanoyl-CoA + NAD+ <=> 3-Oxododecanoyl-CoA + NADH + H+ (R04741, EC 1.1.1.35). Catalysed by 3-hydroxyacyl-CoA dehydrogenase / enoyl-CoA hydratase / 3-hydroxybutyryl-CoA epimerase: Psta_1892.
(12) 3-Oxododecanoyl-CoA <=> Decanoyl-CoA + Acetyl-CoA. Decanoyl-CoA + Acetyl-CoA <=> CoA + 3-Oxododecanoyl-CoA (R04742, EC 2.3.1.16). Catalysed by acetyl-CoA acyltransferase: Psta_1893.
(13) Decanoyl-CoA <=> trans-Dec-2-enoyl-CoA. Reaction R04754. No gene is listed for this step.
(14) trans-Dec-2-enoyl-CoA <=> (S)-Hydroxydecanoyl-CoA. (S)-Hydroxydecanoyl-CoA <=> trans-Dec-2-enoyl-CoA + H2O (R04744, EC 4.2.1.17). Catalysed by 3-hydroxyacyl-CoA dehydrogenase / enoyl-CoA hydratase / 3-hydroxybutyryl-CoA epimerase: Psta_1892.
(15) (S)-Hydroxydecanoyl-CoA <=> 3-Oxodecanoyl-CoA. Reaction R04743. No gene is listed for this step.
(16) 3-Oxodecanoyl-CoA <=> Octanoyl-CoA + Acetyl-CoA. Octanoyl-CoA + Acetyl-CoA <=> CoA + 3-Oxodecanoyl-CoA (R03778, EC 2.3.1.16). Catalysed by acetyl-CoA acyltransferase: Psta_1893.
(17) Octanoyl-CoA <=> trans-Oct-2-enoyl-CoA. Reaction R03777. No gene is listed for this step.
(18) trans-Oct-2-enoyl-CoA <=> (S)-3-Hydroxyoctanoyl-CoA. (S)-3-Hydroxyoctanoyl-CoA <=> trans-Oct-2-enoyl-CoA + H2O (R04746, EC 4.2.1.17). Catalysed by 3-hydroxyacyl-CoA dehydrogenase / enoyl-CoA hydratase / 3-hydroxybutyryl-CoA epimerase: Psta_1892.
(19) (S)-3-Hydroxyoctanoyl-CoA <=> 3-Oxooctanoyl-CoA. (S)-3-Hydroxyoctanoyl-CoA + NAD+ <=> 3-Oxooctanoyl-CoA + NADH + H+ (R04745, EC 1.1.1.35). Catalysed by 3-hydroxyacyl-CoA dehydrogenase / enoyl-CoA hydratase / 3-hydroxybutyryl-CoA epimerase: Psta_1892.

Name of this pathway: Metabolic pathways - Pirellula staleyi
KEGG pathway psl01100
